One subsystem of Lactobacillus sp. UBA5813 (Tjmoutinho/Lactobacillus), a genome-scale metabolic model of Lactobacillus sp. UBA5813: 3 reactions and 3 genes.
The model file names no subsystems; reactions are grouped by the subsystem or pathway that their identifiers have in BiGG, VMH, KEGG or MetaCyc, so a group may be only a fragment of its pathway.

1. L-cysteinylglycine dipeptidase, EC 3.4.11.1, 3.4.11.2, 3.4.11.23
   H2O + Cys-Gly <=> Glycine + L-Cysteine  (cytosol)
   Genes: 1946729_._3_._peg_._82 or 1946729_._3_._peg_._658

2. glutathione gamma-glutamylaminopeptidase, EC 2.3.2.2, 3.4.19.13
   L-Glutamate + Cys-Gly => H2O + GSH  (cytosol)

3. Thiosulfate:thiol sulfurtransferase, EC 2.8.1.3
   2 GSH + H2S2O3 <=> H+ + Sulfite + Oxidized glutathione + H2S  (cytosol)
   Genes: 1946729_._3_._peg_._1555

Genes: 1946729_._3_._peg_._82, 1946729_._3_._peg_._658, 1946729_._3_._peg_._1555

Subsystem: Glutathione metabolism